Porphyrin metabolism - Bacillus thuringiensis BMB171
KEGG pathway btb00860
Organism: Bacillus thuringiensis BMB171 (Prokaryotes > Bacteria > Bacilli > Bacillus)
The steps and any description are KEGG's general ones. This genome's genes are matched to them by orthology.
Class: Metabolism > Metabolism of cofactors and vitamins

Porphyrins are a group of chemical compounds with the backbone ring structure consisting of four linked pyrrole units. Metal complexes of porphyrins, as well as those of corrinoids with the one-carbon shorter ring structure, play important biological roles. They include iron-containing heme, magnesium-containing chlorophyll, nickel-containing coenzyme F430 and cobalt-containing cobamide (such as vitamin B12 coenzyme) as shown in this map.

[Heme biosynthesis, bacteria, glutamyl-tRNA => coproporphyrin III => heme (module M00926, complete in this genome)]
1) L-Glutamyl-tRNA(Glu) => (S)-4-Amino-5-oxopentanoate. L-Glutamyl-tRNA(Glu) + NADPH + H+ <=> (S)-4-Amino-5-oxopentanoate + tRNA(Glu) + NADP+ (R04109, EC 1.2.1.70). Catalysed by glutamyl-tRNA reductase: hemA (BMB171_C4128).
2) (S)-4-Amino-5-oxopentanoate => 5-Aminolevulinate. 5-Aminolevulinate <=> (S)-4-Amino-5-oxopentanoate (R02272, EC 5.4.3.8). Catalysed by glutamate-1-semialdehyde 2,1-aminomutase: hemL1 (BMB171_C0453), hemL2 (BMB171_C4123).
3) 5-Aminolevulinate => Porphobilinogen. 2 5-Aminolevulinate <=> Porphobilinogen + 2 H2O (R00036, EC 4.2.1.24). Catalysed by porphobilinogen synthase: hemB (BMB171_C4124).
4) Porphobilinogen => Hydroxymethylbilane. 4 Porphobilinogen + H2O <=> Hydroxymethylbilane + 4 Ammonia (R00084, EC 2.5.1.61). Catalysed by hydroxymethylbilane synthase: hemC (BMB171_C4126).
5) Hydroxymethylbilane => Uroporphyrinogen III. Hydroxymethylbilane <=> Uroporphyrinogen III + H2O (R03165, EC 4.2.1.75). Catalysed by uroporphyrinogen-III synthase: hemD (BMB171_C4125); uroporphyrinogen III methyltransferase / synthase: BMB171_C1918.
6) Uroporphyrinogen III => Coproporphyrinogen III. Uroporphyrinogen III <=> Coproporphyrinogen III + 4 CO2 (R03197, EC 4.1.1.37). Catalysed by uroporphyrinogen decarboxylase: hemE (BMB171_C0942).
7) Coproporphyrinogen III => Coproporphyrin III. Coproporphyrinogen III + 3 Oxygen <=> Coproporphyrin III + 3 Hydrogen peroxide (R04178, EC 1.3.3.15). Catalysed by protoporphyrinogen/coproporphyrinogen III oxidase: hemY1 (BMB171_C0944), hemY2 (BMB171_C2116).
8) Coproporphyrin III => Fe-coproporphyrin III. Fe-coproporphyrin III + 2 H+ <=> Coproporphyrin III + Fe2+ (R11329, EC 4.99.1.9). Catalysed by protoporphyrin/coproporphyrin ferrochelatase: hemH (BMB171_C0943), hemH2 (BMB171_C1015).
9) Fe-coproporphyrin III => Heme. Fe-coproporphyrin III + 2 Hydrogen peroxide <=> Heme + 2 CO2 + 4 H2O (R11522, EC 1.3.98.5). Catalysed by hydrogen peroxide-dependent heme synthase: BMB171_C4983.

[Siroheme biosynthesis, glutamyl-tRNA => siroheme (module M00846, complete in this genome)]
1) L-Glutamyl-tRNA(Glu) => (S)-4-Amino-5-oxopentanoate. Reaction R04109 (hemA), as in step 1 of module M00926.
2) (S)-4-Amino-5-oxopentanoate => 5-Aminolevulinate. Reaction R02272 (hemL1, hemL2), as in step 2 of module M00926.
3) 5-Aminolevulinate => Porphobilinogen. Reaction R00036 (hemB), as in step 3 of module M00926.
4) Porphobilinogen => Hydroxymethylbilane. Reaction R00084 (hemC), as in step 4 of module M00926.
5) Hydroxymethylbilane => Uroporphyrinogen III. Reaction R03165 (hemD, BMB171_C1918), as in step 5 of module M00926.
6) Uroporphyrinogen III => Precorrin 2. 2 S-Adenosyl-L-methionine + Uroporphyrinogen III <=> 2 S-Adenosyl-L-homocysteine + Precorrin 2 (R03194, EC 2.1.1.107). Catalysed by uroporphyrin-III C-methyltransferase: cysG (BMB171_C1263); uroporphyrinogen III methyltransferase / synthase: BMB171_C1918.
7) Precorrin 2 => Sirohydrochlorin. Precorrin 2 + NAD+ <=> Sirohydrochlorin + NADH + H+ (R03947, EC 1.3.1.76). Catalysed by precorrin-2 dehydrogenase: BMB171_C1265.
8) Sirohydrochlorin => Siroheme. Siroheme + 2 H+ <=> Fe2+ + Sirohydrochlorin (R02864, EC 4.99.1.4). Catalysed by sirohydrochlorin ferrochelatase: BMB171_C1264.

[Heme biosynthesis, plants and bacteria, glutamate => heme (module M00121, partly present)]
1) L-Glutamate => L-Glutamyl-tRNA(Glu). Reaction R05578. No gene is listed for this step.
2) L-Glutamyl-tRNA(Glu) => (S)-4-Amino-5-oxopentanoate. Reaction R04109 (hemA), as in step 1 of module M00926.
3) (S)-4-Amino-5-oxopentanoate => 5-Aminolevulinate. Reaction R02272 (hemL1, hemL2), as in step 2 of module M00926.
4) 5-Aminolevulinate => Porphobilinogen. Reaction R00036 (hemB), as in step 3 of module M00926.
5) Porphobilinogen => Hydroxymethylbilane. Reaction R00084 (hemC), as in step 4 of module M00926.
6) Hydroxymethylbilane => Uroporphyrinogen III. Reaction R03165 (hemD, BMB171_C1918), as in step 5 of module M00926.
7) Uroporphyrinogen III => Coproporphyrinogen III. Reaction R03197 (hemE), as in step 6 of module M00926.
8) Coproporphyrinogen III => Protoporphyrinogen IX. Coproporphyrinogen III + 2 S-Adenosyl-L-methionine <=> Protoporphyrinogen IX + 2 CO2 + 2 L-Methionine + 2 5'-Deoxyadenosine (R06895, EC 1.3.98.3). Catalysed by oxygen-independent coproporphyrinogen III oxidase: BMB171_C0767, hemN (BMB171_C3982).
9) Protoporphyrinogen IX => Protoporphyrin. Protoporphyrinogen IX + 3 Oxygen <=> Protoporphyrin + 3 Hydrogen peroxide (R03222, EC 1.3.3.4). Catalysed by protoporphyrinogen/coproporphyrinogen III oxidase: hemY1, hemY2.
10) Protoporphyrin => Heme. Protoporphyrin + Fe2+ <=> Heme + 2 H+ (R00310, EC 4.98.1.1). Catalysed by protoporphyrin/coproporphyrin ferrochelatase: hemH, hemH2.

[Further reactions]
* Cob(II)yrinate a,c diamide => Adenosyl cobyrinate a,c diamide. 2 ATP + 2 Cob(II)yrinate a,c diamide + [Reduced NADPH---hemoprotein reductase] <=> 2 Triphosphate + 2 Adenosyl cobyrinate a,c diamide + [Oxidized NADPH---hemoprotein reductase] (R12184, EC 2.5.1.17). Catalysed by cob(I)alamin adenosyltransferase: BMB171_C1312.
* Cob(I)yrinate a,c diamide => Adenosyl cobyrinate a,c diamide. Cob(I)yrinate a,c diamide + ATP <=> Adenosyl cobyrinate a,c diamide + Triphosphate (R05220, EC 2.5.1.17). Catalysed by cob(I)alamin adenosyltransferase: BMB171_C1312.
* Uroporphyrinogen I => Coproporphyrinogen I. Uroporphyrinogen I <=> Coproporphyrinogen I + 4 CO2 (R04972, EC 4.1.1.37). Catalysed by uroporphyrinogen decarboxylase: hemE.
* Fe2+ => Fe3+. Oxygen + 4 Fe2+ + 4 H+ <=> 4 Fe3+ + 2 H2O (R00078, EC 1.16.3.1). Catalysed by bacterioferritin: BMB171_C0880.
* Heme => Heme O. Heme + H2O + trans,trans-Farnesyl diphosphate <=> Heme O + Diphosphate (R07411, EC 2.5.1.141). Catalysed by heme o synthase: BMB171_C3610.
* Heme O => Heme A. Heme O + H2O + 2 Acceptor <=> Heme A + 2 Reduced acceptor (R07412, EC 1.17.99.9). Catalysed by heme a synthase: ctaA (BMB171_C3611).
* Heme => 5-Oxo-delta-bilirubin + Fe2+. Heme + 5 Reduced acceptor + 4 Oxygen <=> 5-Oxo-delta-bilirubin + Fe2+ + Formaldehyde + 5 Acceptor + 4 H2O (R10468, EC 1.14.99.48). Catalysed by heme oxygenase (staphylobilin-producing): BMB171_C2672, isdG (BMB171_C4187).
* Cob(I)alamin => Cobamide coenzyme. ATP + Cob(I)alamin <=> Triphosphate + Cobamide coenzyme (R01492, EC 2.5.1.17). Catalysed by cob(I)alamin adenosyltransferase: BMB171_C1312.
* Cobinamide => Adenosyl cobinamide. ATP + Cobinamide <=> Triphosphate + Adenosyl cobinamide (R07268, EC 2.5.1.17). Catalysed by cob(I)alamin adenosyltransferase: BMB171_C1312.

[Compounds on the reference map, across all species]
L-Glutamate; Heme; Glycine; L-Threonine; Cobamide coenzyme; 5-Aminolevulinate; Bilirubin; Biliverdin; Cytochrome c; Cob(II)alamin; Siroheme; Cob(I)alamin; Porphobilinogen; Aquacob(III)alamin; Hydroxymethylbilane; Uroporphyrinogen III; Protoporphyrinogen IX; Hemoglobin; Chlorophyllide; Protoporphyrin; Precorrin 2; Uroporphyrin III; 4,5-Dioxopentanoate; Cyanocobalamin; Protochlorophyllide; L-Glutamyl-tRNA(Glu); Transferrin[Fe(II)]2; Dimethylbenzimidazole; Transferrin[Fe(III)]2; (R)-1-Aminopropan-2-ol; Coproporphyrinogen III; Aminoimidazole ribotide; Magnesium protoporphyrin; (S)-4-Amino-5-oxopentanoate; D-1-Aminopropan-2-ol O-phosphate; Magnesium protoporphyrin monomethyl ester; N1-(5-Phospho-alpha-D-ribosyl)-5,6-dimethylbenzimidazole; Chlorophyll a; Chlorophyll b; Uroporphyrinogen I; Uroporphyrin I; Coproporphyrinogen I; Coproporphyrin I; Coproporphyrin III; Precorrin 3A; Cobyrinate; Cobinamide; alpha-Ribazole; Coenzyme F430; Sirohydrochlorin; Apoferritin; Apotransferrin; Oxyhemoglobin; Myoglobin; Cytochrome a; Catalase; Peroxidase; (3Z)-Phycocyanobilin; Bilirubin beta-diglucuronide; L-Urobilinogen; I-Urobilinogen; D-Urobilinogen; L-Urobilin; Urobilin; D-Urobilin; Pheophytin a; Bacteriopheophytin; (3Z)-Phycoerythrobilin; (3Z)-Phytochromobilin; Precorrin 6Y; Precorrin 6X; Hydrogenobyrinate; Precorrin 3B; Precorrin 4; Precorrin 8X; Precorrin 5; Hydrogenobyrinate a,c diamide; Cob(II)yrinate a,c diamide; Cob(I)yrinate a,c diamide; Adenosyl cobyrinate a,c diamide; Adenosyl cobyrinate hexaamide; Adenosyl cobinamide; Adenosyl cobinamide phosphate; Adenosine-GDP-cobinamide; Bacteriochlorophyll a; Bacteriochlorophyll b; Cobalt-sirohydrochlorin; Cobalt-precorrin 4; Cobalt-precorrin 6; Cobalt-dihydro-precorrin 6; Cobalt-precorrin 8; 15,16-Dihydrobiliverdin; 13(1)-Hydroxy-magnesium-protoporphyrin IX 13-monomethyl ester; 13(1)-Oxo-magnesium-protoporphyrin IX 13-monomethyl ester; Divinylprotochlorophyllide; Divinyl chlorophyllide a; Divinylchlorophyll a; Zn-Bacteriochlorophyll a; L-Threonine O-3-phosphate; Fe2+; Fe3+; Heme A; Heme O; Cobalt-precorrin 5A; Cobalt-precorrin 5B; Cobalt-precorrin 7; 7(1)-Hydroxychlorophyllide a; Chlorophyllide b; Cobalt-factor III; Pheophorbide a; Red chlorophyll catabolite; Pyropheophorbide a; Primary fluorescent chlorophyll catabolite; 7(1)-Hydroxychlorophyll a; 3-Vinylbacteriochlorophyllide a; 3-Hydroxyethylbacteriochlorophyllide a; 3-Hydroxyethylchlorophyllide a; Bacteriochlorophyllide a; Bacteriochlorophyllide b; 8-Ethyl-12-methyl-3-vinylbacteriochlorophyllide d; Bacteriochlorophyllide d; Bacteriochlorophyllide c; Bacteriochlorophyll d; Bacteriochlorophyll c; Ferritin; 5-Oxo-delta-bilirubin; Geranylgeranyl bacteriochlorophyllide a; Fe-coproporphyrin III; 8,12-Diethyl-3-vinylbacteriochlorophyllide d; 12-Ethyl-8-propyl-3-vinylbacteriochlorophyllide d; 12-Ethyl-8-isobutyl-3-vinylbacteriochlorophyllide d; 8-Ethyl-12-methylbacteriochlorophyllide d; 8,12-Diethylbacteriochlorophyllide d; 12-Ethyl-8-propylbacteriochlorophyllide d; 12-Ethyl-8-isobutylbacteriochlorophyllide d; Geranylgeranyl bacteriochlorophyllide b; Nickel-sirohydrochlorin; Nickel-sirohydrochlorin a,c-diamide; 15,17(3)-Seco-F430-17(3)-acid; Bacteriochlorophyllide e; Biliverdin-IX-delta; Biliverdin-IX-beta; 5-Hydroxybenzimidazole; 12,18-Didecarboxysiroheme; Dihydro-heme d1; Heme d1; 5-Methoxybenzimidazole; 5-Methoxy-6-methylbenzimidazole

[Modules complete in this genome]
* Siroheme biosynthesis, glutamyl-tRNA => siroheme (M00846)
* Heme biosynthesis, bacteria, glutamyl-tRNA => coproporphyrin III => heme (M00926)

[Related pathways]
* Purine metabolism; Alanine, aspartate and glutamate metabolism; Glycine, serine and threonine metabolism; Riboflavin metabolism
